One subsystem of AGORA2 Lachnospiraceae bacterium 2 1 46FAA, a genome-scale metabolic model of Lachnospiraceae bacterium 2 1 46FAA, version 2.01: 4 reactions and 13 genes.
Reactions are grouped by the subsystem they have in other AGORA2 strains.

1. b-galactosidase, EC 3.2.1.23
   H2O + Lactose => D-Galactose + D-glucose  (cytoplasm)
   Genes: Lachnospiraceae_bacterium_2_1_46FAA__.RAST.CDS.2017 or Lachnospiraceae_bacterium_2_1_46FAA__.RAST.CDS.241 or Lachnospiraceae_bacterium_2_1_46FAA__.RAST.CDS.1125 or Lachnospiraceae_bacterium_2_1_46FAA__.RAST.CDS.1134 or Lachnospiraceae_bacterium_2_1_46FAA__.RAST.CDS.812 or Lachnospiraceae_bacterium_2_1_46FAA__.RAST.CDS.813 or Lachnospiraceae_bacterium_2_1_46FAA__.RAST.CDS.1911 or Lachnospiraceae_bacterium_2_1_46FAA__.RAST.CDS.1427 or Lachnospiraceae_bacterium_2_1_46FAA__.RAST.CDS.1930 or Lachnospiraceae_bacterium_2_1_46FAA__.RAST.CDS.397
   MetaNetX MNXR93705

2. Galactokinase, EC 2.7.1.6
   ATP + D-Galactose => ADP + D-galactopyranose 1-phosphate + H+  (cytoplasm)
   Genes: Lachnospiraceae_bacterium_2_1_46FAA__.RAST.CDS.243
   MetaNetX MNXR32659

3. Galactose-1-Phosphate Uridylyltransferase, EC 2.7.7.10, 2.7.7.64
   D-galactopyranose 1-phosphate + H+ + UTP <=> Diphosphate + UDP-D-galactose(2-)  (cytoplasm)
   Genes: Lachnospiraceae_bacterium_2_1_46FAA__.RAST.CDS.242
   Rhea 14212; KEGG R00502; MetaNetX MNXR100014

4. UDPglucose 4-Epimerase, EC 5.1.3.2
   UDPglucose <=> UDP-D-galactose(2-)  (cytoplasm)
   Genes: Lachnospiraceae_bacterium_2_1_46FAA__.RAST.CDS.494
   KEGG R00291; MetaNetX MNXR105057

Genes: Lachnospiraceae_bacterium_2_1_46FAA__.RAST.CDS.243, Lachnospiraceae_bacterium_2_1_46FAA__.RAST.CDS.242, Lachnospiraceae_bacterium_2_1_46FAA__.RAST.CDS.2017, Lachnospiraceae_bacterium_2_1_46FAA__.RAST.CDS.241, Lachnospiraceae_bacterium_2_1_46FAA__.RAST.CDS.1125, Lachnospiraceae_bacterium_2_1_46FAA__.RAST.CDS.1134, Lachnospiraceae_bacterium_2_1_46FAA__.RAST.CDS.812, Lachnospiraceae_bacterium_2_1_46FAA__.RAST.CDS.813, Lachnospiraceae_bacterium_2_1_46FAA__.RAST.CDS.1911, Lachnospiraceae_bacterium_2_1_46FAA__.RAST.CDS.1427, Lachnospiraceae_bacterium_2_1_46FAA__.RAST.CDS.1930, Lachnospiraceae_bacterium_2_1_46FAA__.RAST.CDS.397, Lachnospiraceae_bacterium_2_1_46FAA__.RAST.CDS.494

Subsystem: Galactose metabolism